AGORA2 Salmonella enterica subsp enterica serovar Agona str 14 E 05: Selenoamino acid metabolism
Organism: Salmonella enterica subsp enterica serovar Agona str 14 E 05
3 reactions and 4 genes.

reaction | equation | compartment | EC | gene rule | PMID
Se-Adenosylselenohomocysteine Hydrolase | H2O + Se-Adenosylselenohomocysteine => Adenosine + Selenohomocysteine | cytosol | 3.3.1.1 | WP_001007164.1 | -
Selenophosphate Synthase | ATP + H2O + Selenide => AMP + phosphate + Selenophosphate | cytosol | 2.7.9.3 | SA14_RS22265 or WP_000434528.1 | -
selenocysteine synthase | Selenophosphate + L-Seryl-tRNA(Sec) => H+ + phosphate + L-Selenocysteinyl-tRNA(Sec) | cytosol | 2.9.1.1 | WP_000933973.1 | -

Genes: WP_001007164.1, WP_000933973.1, SA14_RS22265, WP_000434528.1